Sphingolipid metabolism in Nitrosomonas sp. AL212
Subsystem of Path2Models BMID000000140529, a genome-scale metabolic model of Nitrosomonas sp. AL212. It holds 1 reaction and 1 gene.
The model assigns no subsystems; reactions are grouped by the KEGG pathway of their KEGG reaction, so a group may be only a fragment of its pathway. Arrows are two-way because the pipeline did not curate directions.

- H2O + N-acyl-4-hydroxysphinganine ⇌ fatty acid anion + 4-hydroxysphinganine in the intracellular. Phytoceramide amidohydrolase (EC 3.5.1.23), encoded by MetaCyc_GHZ8_142_MONOMER.